One subsystem of Diaphorobacter-nitroreducens (paromita98/RECONSTRUCTION-OF-GENOME-SCALE-METABOLIC-MODEL), a genome-scale metabolic model of Diaphorobacter nitroreducens: 5 reactions.

1. acetaldehyde:NAD+ oxidoreductase (CoA-acetylating), EC 1.2.1.10
   NAD + CoA + Acetaldehyde <-> H+ + NADH + Acetyl-CoA  (cytosol)

2. D-Ribose 1,5-phosphomutase, EC 5.4.2.2, 2.7.5.1
   Ribose 1-phosphate <-> ribose-5-phosphate  (cytosol)

3. butanal:NAD+ oxidoreductase (CoA-acylating), EC 1.2.1.10
   NAD + CoA + Butanal <-> H+ + NADH + Butyryl-CoA  (cytosol)

4. 2-Deoxy-D-ribose 1-phosphate 1,5-phosphomutase, EC 5.4.2.7, 2.7.5.6
   deoxyribose-1-phosphate <-> deoxyribose-5-phosphate  (cytosol)

5. D-Ribose 1,5-phosphomutase, EC 5.4.2.2, 2.7.5.1
   Ribose 1-phosphate <-> alpha-D-Ribose 5-phosphate  (cytosol)

Subsystem: 2'-deoxy-alpha-D-ribose 1-phosphate degradation